One subsystem of Path2Models BMID000000140389, a genome-scale metabolic model of Brucella suis VBI22: 18 reactions and 34 genes.
The model assigns no subsystems; reactions are grouped by the KEGG pathway of their KEGG reaction, so a group may be only a fragment of its pathway. Arrows are two-way because the pipeline did not curate directions.

1. L-Phenylalanine:2-oxoglutarate aminotransferase, EC 2.6.1.1, 2.6.1.24, 2.6.1.42, 2.6.1.5, 2.6.1.57, 2.6.1.58, 2.6.1.60, 2.6.1.7, 2.6.1.9
   2-oxoglutarate + L-phenylalanine <-> keto-phenylpyruvate + L-glutamate  (intracellular)
   Genes: BSVBI22_A0631 or BSVBI22_A1983 or BSVBI22_A1489 or MetaCyc_GJTI_1516_MONOMER

2. D-Phenylalanine:2-oxoglutarate aminotransferase, EC 2.6.1.21
   2-oxoglutarate + D-phenylalanine zwitterion <-> keto-phenylpyruvate + D-glutamate  (intracellular)
   Genes: BSVBI22_B0925

3. D-phenylalanine:acceptor oxidoreductase (deaminating), EC 1.4.99.1
   H2O + D-phenylalanine zwitterion + an oxidized electron acceptor <-> NH4(+) + keto-phenylpyruvate + AH2  (intracellular)
   Genes: BSVBI22_B0623 or BSVBI22_B0915

4. 2-phenylacetamide amidohydrolase, EC 3.5.1.4
   H(+) + H2O + 2-phenylacetamide <-> H(+) + NH4(+) + phenylacetate  (intracellular)
   Genes: BSVBI22_B0098 or BSVBI22_B1094

5. L-phenylalanine:NAD+ oxidoreductase (deaminating), EC 1.4.1.20, 1.4.1.9
   H2O + NAD(+) + L-phenylalanine <-> H(+) + NADH(2-) + NH4(+) + keto-phenylpyruvate  (intracellular)
   Genes: BSVBI22_A0631 or BSVBI22_A1489 or BSVBI22_A1983

6. (S)-3-hydroxyacyl-CoA:NAD+ oxidoreductase, EC 1.1.1.157, 1.1.1.35
   H(+) + NADH(2-) + 3-oxoadipyl-CoA(5-) <-> 3-hydroxyadipyl-CoA + NAD(+)  (intracellular)
   Genes: BSVBI22_A1965 or BSVBI22_B0219 or BSVBI22_B1077 or BSVBI22_B0785 or MetaCyc_GJTI_2448_MONOMER or MetaCyc_GJTI_2675_MONOMER or MetaCyc_GJTI_3316_MONOMER or MetaCyc_GJTI_2010_MONOMER

7. (3S)-3-hydroxyacyl-CoA hydro-lyase, EC 4.2.1.17
   H2O + 2,3-didehydroadipoyl-CoA <-> 3-hydroxyadipyl-CoA  (intracellular)
   Genes: BSVBI22_A2180 or BSVBI22_B0785

8. acetaldehyde:NAD+ oxidoreductase (CoA-acetylating), EC 1.2.1.10
   H(+) + NADH(2-) + acetyl-CoA(4-) <-> CoA + acetaldehyde + NAD(+)  (intracellular)
   Genes: MetaCyc_GJTI_2625_MONOMER or MetaCyc_GJTI_2899_MONOMER or MetaCyc_GJTI_3135_MONOMER or MetaCyc_GJTI_3241_MONOMER or MetaCyc_GJTI_3287_MONOMER or MetaCyc_GJTI_3306_MONOMER or MetaCyc_GJTI_3390_MONOMER or MetaCyc_GJTI_3406_MONOMER or MetaCyc_GJTI_204_MONOMER or MetaCyc_GJTI_212_MONOMER or MetaCyc_GJTI_373_MONOMER

9. 4-hydroxy-2-oxopentanoate pyruvate-lyase (acetaldehyde-forming), EC 4.1.3.39
   pyruvate + acetaldehyde <-> 4-hydroxy-2-oxopentanoate  (intracellular)
   Genes: MetaCyc_GJTI_3391_MONOMER

10. R02601, EC 4.2.1.-, 4.2.1.80
   H2O + 2-Hydroxy-2,4-pentadienoate <-> 4-hydroxy-2-oxopentanoate  (intracellular)
   Genes: MetaCyc_GJTI_3393_MONOMER

11. L-Phenylalanine:oxygen oxidoreductase (deaminating), EC 1.4.3.2
   H2O + dioxygen + L-phenylalanine <-> NH4(+) + keto-phenylpyruvate + hydrogen peroxide  (intracellular)
   Genes: BSVBI22_A0631 or BSVBI22_A1489 or BSVBI22_A1983

12. L-phenylalanine:pyruvate aminotransferase, EC 2.6.1.58
   pyruvate + L-phenylalanine <-> keto-phenylpyruvate + L-alanine zwitterion  (intracellular)
   Genes: BSVBI22_A0631 or BSVBI22_A1489 or BSVBI22_A1983

13. Phenylacetate:CoA ligase, EC 6.2.1.-, 6.2.1.30
   diphosphate(3-) + AMP + phenylacetyl-CoA(4-) <-> CoA + ATP + phenylacetate  (intracellular)

14. N-Benzoylglycine amidohydrolase, EC 3.5.1.32
   benzoate + glycine <-> N-benzoylglycine + H2O  (intracellular)
   Genes: BSVBI22_A2033

15. 2-oxepin-2(3H)-ylideneacetyl-CoA hydrolyase, EC 3.7.1.16
   H2O + oxepin-CoA <-> 3-oxo-5,6-dehydrosuberyl-CoA semialdehyde  (intracellular)

16. 3-oxo-5,6-dehydrosuberyl-CoA semialdehyde:NADP+ oxidoreductase, EC 1.17.1.7
   H2O + 3-oxo-5,6-dehydrosuberyl-CoA semialdehyde + NADP(+) <-> 2 H(+) + 3-oxo-5,6-dehydrosuberyl-CoA + NADPH  (intracellular)

17. 2-(1,2-epoxy-1,2-dihydrophenyl)acetyl-CoA isomerase, EC 5.3.3.18
   oxepin-CoA <-> 2-(1,2-epoxy-1,2-dihydrophenyl)acetyl-CoA  (intracellular)
   Genes: MetaCyc_GJTI_3317_MONOMER

18. phenylacetyl-CoA:oxygen oxidoreductase (1,2-epoxidizing), EC 1.14.13.149
   H2O + 2-(1,2-epoxy-1,2-dihydrophenyl)acetyl-CoA + NADP(+) <-> H(+) + dioxygen + phenylacetyl-CoA(4-) + NADPH  (intracellular)
   Genes: MetaCyc_GJTI_1482_MONOMER

Genes: BSVBI22_A0631, BSVBI22_A1983, BSVBI22_A1489, MetaCyc_GJTI_1516_MONOMER, BSVBI22_B0925, BSVBI22_B0623, BSVBI22_B0915, BSVBI22_B0098, BSVBI22_B1094, BSVBI22_A2033, BSVBI22_A2180, BSVBI22_B0785, BSVBI22_A1965, BSVBI22_B0219, BSVBI22_B1077, MetaCyc_GJTI_2448_MONOMER, MetaCyc_GJTI_2675_MONOMER, MetaCyc_GJTI_3316_MONOMER, MetaCyc_GJTI_2010_MONOMER, MetaCyc_GJTI_2625_MONOMER, MetaCyc_GJTI_2899_MONOMER, MetaCyc_GJTI_3135_MONOMER, MetaCyc_GJTI_3241_MONOMER, MetaCyc_GJTI_3287_MONOMER, MetaCyc_GJTI_3306_MONOMER, MetaCyc_GJTI_3390_MONOMER, MetaCyc_GJTI_3406_MONOMER, MetaCyc_GJTI_204_MONOMER, MetaCyc_GJTI_212_MONOMER, MetaCyc_GJTI_373_MONOMER, MetaCyc_GJTI_3391_MONOMER, MetaCyc_GJTI_3393_MONOMER, MetaCyc_GJTI_3317_MONOMER, MetaCyc_GJTI_1482_MONOMER

Subsystem: Phenylalanine metabolism